One subsystem of GCF_001423985 (apachecolab/GEM-Generation-Pipeline), a genome-scale metabolic model of an organism or community that the file does not name: 8 reactions and 10 genes.
The model file names no subsystems; reactions are grouped by the subsystem or pathway that their identifiers have in BiGG, VMH, KEGG or MetaCyc, so a group may be only a fragment of its pathway.

1. Glutaminase, EC 1.4.1.13, 1.4.7.1, 3.5.1.2, 3.5.1.38, 4.3.3.6, 6.3.4.2, 6.3.5.2, 6.3.5.4, 6.3.5.5
   L-Glutamine + H2O -> L-Glutamate + Ammonium  (cytosol)
   Genes: WP_056068797.1 or WP_056070369.1 or WP_056072593.1 or WP_056073036.1
   Rhea 15889, 15890; KEGG R00256; MetaNetX MNXR100030

2. Glutamate Decarboxylase, EC 4.1.1.15
   L-Glutamate + H+ -> 4-Aminobutanoate + CO2  (cytosol)
   Genes: WP_056071206.1
   Rhea 17785, 17786; KEGG R00261; MetaNetX MNXR95942

3. Glutamate dehydrogenase  NAD, EC 1.4.1.2, 1.4.1.3, 1.4.1.4
   L-Glutamate + H2O + NAD+ <-> 2-Oxoglutarate + H+ + NADH + Ammonium  (cytosol)
   Genes: WP_056066801.1 or WP_056068989.1 or WP_056073779.1
   Rhea 15133, 15134; KEGG R00243; MetaNetX MNXR100085

4. Glutamate dehydrogenase (NADP), EC 1.4.1.13, 1.4.1.3, 1.4.1.4
   L-Glutamate + H2O + NADP+ <-> 2-Oxoglutarate + H+ + NADPH + Ammonium  (cytosol)
   Genes: WP_056066801.1 or WP_056068989.1 or WP_056073779.1
   Rhea 11612, 11613; KEGG R00248; MetaNetX MNXR100086

5. Glutamate synthase  NADH2, EC 1.4.1.14
   2-Oxoglutarate + L-Glutamine + H+ + NADH -> 2 L-Glutamate + NAD+  (cytosol)
   Genes: WP_056073912.1
   Rhea 13753, 13754; KEGG R00093; MetaNetX MNXR100289

6. Glutamate synthase (NADPH), EC 1.4.1.13
   2-Oxoglutarate + L-Glutamine + H+ + NADPH -> 2 L-Glutamate + NADP+  (cytosol)
   Genes: WP_056073912.1
   Rhea 15501, 15502; KEGG R00114; MetaNetX MNXR100291

7. Glutaminase, EC 1.4.1.13, 1.4.7.1, 3.5.1.2, 3.5.1.38, 4.3.3.6, 6.3.4.2, 6.3.5.2, 6.3.5.4, 6.3.5.5
   L-Glutamine + H2O -> L-Glutamate + Ammonium  (periplasm)
   Genes: WP_056072505.1
   Rhea 15889, 15890; KEGG R00256; MetaNetX MNXR100030

8. UDP N acetylglucosamine diphosphorylase, EC 2.7.7.23
   N-Acetyl-D-glucosamine 1-phosphate + H+ + UTP <-> Diphosphate + UDP-N-acetyl-D-galactosamine  (cytosol)
   MetaNetX MNXR105047

Subsystem: Glutamate metabolism